981333.9 (emmamglass/ProbioticsAndWomensHealth): Transport
Organism: Acinetobacter parvus DSM 16617 = CIP 108168
42 reactions.
The model file names no subsystems; reactions are grouped by the subsystem or pathway that their identifiers have in BiGG, VMH, KEGG or MetaCyc, so a group may be only a fragment of its pathway.

- L-Glutamate [extracellular] + L-Proline [extracellular] <=> L-Glutamate [cytosol] + L-Proline [cytosol]. -, no gene assigned.
- 2 H+ [extracellular] + 2 L-Leucine [extracellular] <=> 2 H+ [cytosol] + 2 L-Leucine [cytosol]. Cotransport of L-leucine and H+, no gene assigned.
- D-Fructose [extracellular] + Phosphoenolpyruvate [cytosol] => Pyruvate [cytosol] + D-fructose-1-phosphate [cytosol]. D-fructose transport via PEP:Pyr PTS, no gene assigned.
- Oxaloacetate [extracellular] + H+ [extracellular] + 2 Na+ [extracellular] <=> CO2 [cytosol] + Pyruvate [cytosol] + 2 Na+ [cytosol]. Oxaloacetate Decarboxylase (na pump), no gene assigned.
- BIOT [extracellular] + H2O [extracellular] + ATP [cytosol] => ADP [cytosol] + Phosphate [cytosol] + H+ [cytosol] + BIOT [cytosol]. Biotin ABC transporter, no gene assigned.
- 2 L-Methionine [extracellular] + 2 H+ [extracellular] <=> 2 L-Methionine [cytosol] + 2 H+ [cytosol]. Cotransport of L-methionine and H+, no gene assigned.
- Tetrathionate [extracellular] + methymenaquinol 7 [extracellular] <=> methylmenaquinone 7 [cytosol] + 2 H2S2O3 [cytosol]. Tetrathionate Reductase, no gene assigned.
- Sulfite [extracellular] + 3 methymenaquinol 7 [extracellular] <=> 3 H2O [cytosol] + H2S [cytosol] + 3 methylmenaquinone 7 [cytosol]. Sulfite Reductase (methylmenaquinone), no gene assigned.
- Citrulline [extracellular] <=> Citrulline [cytosol]. TRANS-RXN-227.cm, no gene assigned.
- 2 NADPH [cytosol] + O2 [cytosol] + 14 H+ [cytosol] => 2 H2O [extracellular] + 2 NADP [cytosol] + 12 H+ [extracellular]. Light_rxn_1, no gene assigned.
- Co2+ [extracellular] + H2O [extracellular] + ATP [cytosol] <=> ADP [cytosol] + Phosphate [cytosol] + H+ [cytosol] + Co2+ [cytosol]. Rxnbwi-115367.Ce, no gene assigned.
- Mn2+ [extracellular] + H2O [extracellular] + ATP [cytosol] <=> Mn2+ [cytosol] + ADP [cytosol] + Phosphate [cytosol] + H+ [cytosol]. Abc-Type Manganese Permease Complex (EC 3.6.3.35, 3.A.1.15.-, 7.2.2.c), no gene assigned.
- Riboflavin [extracellular] <=> Riboflavin [cytosol]. Riboflavin permease, no gene assigned.
- H2O [extracellular] + Phosphate [extracellular] + ATP [cytosol] => ADP [cytosol] + 2 Phosphate [cytosol] + H+ [cytosol]. Phosphate-Transporting Atpase (EC 3.6.3.27, 3.A.1.7.-, 7.3.2.1), no gene assigned.
- Folate [extracellular] <=> Folate [cytosol]. Folate Transport (Plasma Membrane), no gene assigned.
- L-Valine [extracellular] + H2O [extracellular] + ATP [cytosol] => ADP [cytosol] + Phosphate [cytosol] + H+ [cytosol] + L-Valine [cytosol]. Nonpolar-Amino-Acid-Transporting Atpase (EC 3.6.3.22), no gene assigned.
- Sulfite [extracellular] + H+ [extracellular] <=> H+ [cytosol] + Sulfite [cytosol]. sulfate transport exchange via proton symport, no gene assigned.
- Nicotinamide [extracellular] <=> Nicotinamide [cytosol]. Nicotinamide Transport, no gene assigned.
- 2 L-Phenylalanine [extracellular] + 2 H+ [extracellular] <=> 2 L-Phenylalanine [cytosol] + 2 H+ [cytosol]. Cotransport of L-phenylalanine and H+, no gene assigned.
- Oxaloacetate [extracellular] + Citrate [extracellular] + H+ [extracellular] <=> Oxaloacetate [cytosol] + H+ [cytosol] + Citrate [cytosol]. JM_Cre_733, no gene assigned.
- H2O [extracellular] + ATP [cytosol] + L-Tyrosine [extracellular] => ADP [cytosol] + Phosphate [cytosol] + H+ [cytosol] + L-Tyrosine [cytosol]. ATP phosphohydrolase (polar-amino-acid-importing) (EC 3.6.3.21), no gene assigned.
- 3 ADP [cytosol] + 3 Phosphate [extracellular] + 14 H+ [extracellular] <=> 3 H2O [cytosol] + 3 ATP [cytosol] + 11 H+ [cytosol]. Light_rxn_2, no gene assigned.
- Adenosine [extracellular] <=> Adenosine [cytosol]. adenosine transport via diffusion (extracellular to periplasm), no gene assigned.
- Thiamin [extracellular] + H2O [extracellular] + ATP [cytosol] => ADP [cytosol] + Phosphate [cytosol] + H+ [cytosol] + Thiamin [cytosol]. Thiamine Transport Via Abc System (EC 7.6.2.p), no gene assigned.
- H2O [extracellular] + ATP [cytosol] + L-Tryptophan [extracellular] => ADP [cytosol] + Phosphate [cytosol] + L-Tryptophan [cytosol] + H+ [cytosol]. Nonpolar-Amino-Acid-Transporting Atpase (EC 3.6.3.22), no gene assigned.
- 2 H+ [extracellular] + 2 L-Histidine [extracellular] <=> 2 H+ [cytosol] + 2 L-Histidine [cytosol]. Cotransport of L-histidine and H+, no gene assigned.
- Ca2+ [extracellular] + H2O [extracellular] + ATP [cytosol] <=> ADP [cytosol] + Phosphate [cytosol] + Ca2+ [cytosol] + H+ [cytosol]. calcium efflux  via ABC system (EC 3.6.3.-, 3.6.3.8, 7.2.2.h), no gene assigned.
- 2 Cl- [extracellular] + H+ [extracellular] <=> H+ [cytosol] + 2 Cl- [cytosol]. Chloride/Proton Antiport, no gene assigned.
- H2O [extracellular] + ATP [cytosol] + L-Asparagine [extracellular] => ADP [cytosol] + Phosphate [cytosol] + H+ [cytosol] + L-Asparagine [cytosol]. L-asparagine transport via ABC system (periplasm) (EC 3.6.3.21), no gene assigned.
- H2O [extracellular] + ATP [cytosol] + Mg [extracellular] => ADP [cytosol] + Phosphate [cytosol] + H+ [cytosol] + Mg [cytosol]. Mg2+-Importing Atpase (EC 3.6.3.2, 7.2.2.m), no gene assigned.
- D-Ribose [extracellular] + H2O [extracellular] + ATP [cytosol] => ADP [cytosol] + Phosphate [cytosol] + H+ [cytosol] + D-Ribose [cytosol]. Monosaccharide-Transporting Atpase (EC 3.6.3.17), no gene assigned.
- Pyridoxol [extracellular] <=> Pyridoxol [cytosol]. Vitamin B6 Transport (Plasma Membrane), no gene assigned.
- 2 H+ [extracellular] + 2 L-Cysteine [extracellular] <=> 2 H+ [cytosol] + 2 L-Cysteine [cytosol]. Cotransport of L-cysteine and H+, no gene assigned.
- 2 L-Serine [extracellular] + 2 H+ [extracellular] <=> 2 L-Serine [cytosol] + 2 H+ [cytosol]. Cotransport of L-serine and H+, no gene assigned.
- 2 L-Alanine [extracellular] + 2 H+ [extracellular] <=> 2 L-Alanine [cytosol] + 2 H+ [cytosol]. Cotransport of L-alanine and H+, no gene assigned.
- L-Isoleucine [extracellular] + Na+ [extracellular] <=> L-Isoleucine [cytosol] + Na+ [cytosol]. L-Isoleucine Transport In Via Sodium Symport, no gene assigned.
- L-Aspartate [extracellular] + Na+ [extracellular] <=> L-Aspartate [cytosol] + Na+ [cytosol]. Aspartate:Na+ symporter, no gene assigned.
- H+ [extracellular] + L-Threonine [extracellular] <=> H+ [cytosol] + L-Threonine [cytosol]. Trans-Rxnbwi-115637.Ce.Maizeexp.Thr_Thr, no gene assigned.
- D-Glucose [extracellular] + Phosphoenolpyruvate [cytosol] => Pyruvate [cytosol] + D-glucose-6-phosphate [cytosol]. D-Glucose Transport Via Pep:Pyr Pts, no gene assigned.
- L-Arginine [extracellular] + L-Glutamine [extracellular] <=> L-Arginine [cytosol] + L-Glutamine [cytosol]. sodium independent glutamine/arginine exchange, no gene assigned.
- L-Lysine [extracellular] <=> L-Lysine [cytosol]. L-lysine transport via diffusion (extracellular to periplasm), no gene assigned.
- 2 Glycine [extracellular] + 2 H+ [extracellular] <=> 2 Glycine [cytosol] + 2 H+ [cytosol]. Cotransport of L-glycine and H+, no gene assigned.